# De Novo Triacylglycerol Biosynthesis TG(18:1(11Z)/22:6(4Z,7Z,10Z,13Z,16Z,19Z)/20:3(8Z,11Z,14Z)) (SMP0159463)

Organism: Bos taurus
Category: Metabolite Pathway / Metabolic
Propagated by homology from SMP0033128

## Description
A triglyceride (TG, triacylglycerol, TAG, or triacylglyceride) is an ester derived from glycerol and three fatty acids. Triglycerides are the main constituents of body fat in humans and other animals, as well as vegetable fat. They are also present in the blood to enable the bidirectional transference of adipose fat and blood glucose from the liver, and are a major component of human skin oils. (Wikipedia) De novo biosynthesis of triglycerides is also known as the phosphatidic acid pathway, and it is mainly associated with the liver and adipose tissue. All membrane-localized enzymes are coloured dark green in the image. First, dihydroxyacetone phosphate (or glycerone phosphate) from glycolysis is used by the cytosolic enzyme glycerol-3-phosphate dehydrogenase [NAD(+)] to synthesize sn-glycerol 3-phosphate. Second, the mitochondrial outer membrane enzyme glycerol-3-phosphate acyltransferase esterifies an acyl-group to the sn-1 position of sn-glycerol 3-phosphate to form 1-acyl-sn-glycerol 3-phosphate (lysophosphatidic acid or LPA). The next three steps are localized to the endoplasmic reticulum membrane. The enzyme 1-acyl-sn-glycerol-3-phosphate acyltransferase converts LPA into phosphatidic acid (1,2-diacyl-sn-glycerol 3-phosphate) by esterifying an acyl-group to the sn-2 position of the glycerol backbone. Next, magnesium-dependent phosphatidate phosphatase catalyzes the conversion of phosphatidic acid into diacylglycerol. Last, the enzyme diacylglycerol O-acyltransferase synthesizes triacylglycerol from diacylglycerol and a fatty acyl-CoA.

## Reactions among these elements
1. Dihydroxyacetone phosphate + NADH => Glycerol 3-phosphate + NAD; catalyst: Glycerol-3-phosphate dehydrogenase [NAD(+)], cytoplasmic (GPD1)
2. cis-Vaccenoyl-CoA + Glycerol 3-phosphate => Coenzyme A + LysoPA(18:1(11Z)/0:0); catalyst: Glycerol-3-phosphate acyltransferase (GNPAT), glycerol-3-phosphate acyltransferase
3. LysoPA(18:1(11Z)/0:0) + Docosahexaenoyl-CoA => Coenzyme A + PA(18:1(11Z)/22:6(4Z,7Z,10Z,13Z,16Z,19Z)); catalyst: 1-Acyl-sn-glycerol-3-phosphate acyltransferase (AGPAT1)
4. PA(18:1(11Z)/22:6(4Z,7Z,10Z,13Z,16Z,19Z)) + Water => DG(18:1(11Z)/22:6(4Z,7Z,10Z,13Z,16Z,19Z)/0:0) + Phosphate; catalyst: Phosphatidate phosphatase
5. DG(18:1(11Z)/22:6(4Z,7Z,10Z,13Z,16Z,19Z)/0:0) + Dihomo-γ-Linolenoyl-CoA => TG(18:1(11Z)/22:6(4Z,7Z,10Z,13Z,16Z,19Z)/20:3(8Z,11Z,14Z)) + Coenzyme A; catalyst: Diacylglycerol O-acyltransferase

## Proteins
Glycerol-3-phosphate dehydrogenase [NAD(+)], cytoplasmic (GPD1, Q5EA88)

## Metabolites
cis-Vaccenoyl-CoA; Coenzyme A; DG(18:1(11Z)/22:6(4Z,7Z,10Z,13Z,16Z,19Z)/0:0); Dihomo-γ-Linolenoyl-CoA; Dihydroxyacetone phosphate; Docosahexaenoyl-CoA; Glycerol 3-phosphate; Hydrogen Ion; LysoPA(18:1(11Z)/0:0); NAD; NADH; PA(18:1(11Z)/22:6(4Z,7Z,10Z,13Z,16Z,19Z)); Phosphate; TG(18:1(11Z)/22:6(4Z,7Z,10Z,13Z,16Z,19Z)/20:3(8Z,11Z,14Z)); Water

## References
PMID 16305752, PMID 16276094, PMID 11860120, PMID 19393038, PMID 11827942, PMID 12077321